Fe(II) oxidation in Thalassiosira pseudonana
Subsystem of phaeogem Thalassiosira pseudonana, a genome-scale metabolic model of Thalassiosira pseudonana. It holds 3 reactions and 37 genes.

reaction | equation | compartment | EC | gene rule | PMID
CYTOCHROME-C-OXIDASE-RXN | 8 H+ [cytosol] + dioxygen [cytosol] + 4 a reduced c-type cytochrome [extracellular] → 4 H+ [extracellular] + 2 H2O [cytosol] + 4 an oxidized c-type cytochrome [extracellular] | several | - | (THAPSDRAFT_23960) or (THAPSDRAFT_31113) or (THAPSDRAFT_35982) or (THAPSDRAFT_11756) or (THAPSDRAFT_21749) | -
nadh-ubiquinone oxidoreductase | NADH [cytosol] + a ubiquinone [cytosol] + 5 H+ [cytosol] ⇌ 4 H+ [extracellular] + NAD+ [cytosol] + a ubiquinol [cytosol] | several | - | (THAPSDRAFT_38261) or (THAPSDRAFT_26002) or (THAPSDRAFT_38602) or (THAPSDRAFT_34357) or (THAPSDRAFT_264905) or (THAPSDRAFT_735) or (THAPSDRAFT_8838) or (THAPSDRAFT_34739) or (THAPSDRAFT_31932) or (THAPSDRAFT_25246) or (THAPSDRAFT_4452) or (THAPSDRAFT_29850) or (THAPSDRAFT_38312 and THAPSDRAFT_6361) or (THAPSDRAFT_25692) or (THAPS_35642) or (THAPSDRAFT_36673) or (THAPSDRAFT_24132) or (THAPSDRAFT_2454) or (THAPS_6704) or (THAPSDRAFT_687) or (THAPSDRAFT_23249) or (THAPSDRAFT_21599) or (THAPSDRAFT_24653) or (THAPSDRAFT_264347) or (THAPSDRAFT_1833) or (THAPSDRAFT_18846) | -
ubiquinol cytochrome c reductase | 2 an oxidized CycA1 cytochrome [extracellular] + a ubiquinol [cytosol] ⇌ 2 a reduced CycA1 cytochrome [extracellular] + a ubiquinone [cytosol] + 2 H+ [cytosol] | several | - | (THAPSDRAFT_32914) or (THAPSDRAFT_264051) or (THAPSDRAFT_bd466) or (THAPSDRAFT_42867) or (THAPSDRAFT_261904) | -

Genes: THAPSDRAFT_23960, THAPSDRAFT_31113, THAPSDRAFT_35982, THAPSDRAFT_11756, THAPSDRAFT_21749, THAPSDRAFT_38261, THAPSDRAFT_26002, THAPSDRAFT_38602, THAPSDRAFT_34357, THAPSDRAFT_264905, THAPSDRAFT_735, THAPSDRAFT_8838, THAPSDRAFT_34739, THAPSDRAFT_31932, THAPSDRAFT_25246, THAPSDRAFT_4452, THAPSDRAFT_29850, THAPSDRAFT_38312, THAPSDRAFT_6361, THAPSDRAFT_25692, THAPS_35642, THAPSDRAFT_36673, THAPSDRAFT_24132, THAPSDRAFT_2454, THAPS_6704, THAPSDRAFT_687, THAPSDRAFT_23249, THAPSDRAFT_21599, THAPSDRAFT_24653, THAPSDRAFT_264347, THAPSDRAFT_1833, THAPSDRAFT_18846, THAPSDRAFT_32914, THAPSDRAFT_264051, THAPSDRAFT_bd466, THAPSDRAFT_42867, THAPSDRAFT_261904